One subsystem of EMBL GEMs Enterococcus massiliensis AM1, a genome-scale metabolic model of Enterococcus massiliensis AM1: 91 reactions and 96 genes.
The model file names no subsystems; reactions are grouped by the subsystem or pathway that their identifiers have in BiGG, VMH, KEGG or MetaCyc, so a group may be only a fragment of its pathway.

- H+ [extracellular space] + 2 Hydroxymethyl phenol [extracellular space] ⇌ H+ [cytosol] + 2 Hydroxymethyl phenol [cytosol]. 2  hydroxymethyl phenol transport inout via proton symport, no gene assigned.
- H+ [extracellular space] + 2-Phosphoglycolate [extracellular space] ⇌ 2-Phosphoglycolate [cytosol] + H+ [cytosol]. 2 Phosphoglycolate transport inout via proton symport, no gene assigned.
- L Arabinitol [extracellular space] ⇌ L Arabinitol [cytosol]. L arabinitol transport via passive diffusion, no gene assigned.
- Putrescine [cytosol] + Agmatine [periplasm] ⇌ Agmatine [cytosol] + Putrescine [periplasm]. Agmatine/putrescine antiporter (periplasm), encoded by WP_048604958.1 or WP_048605356.1.
- ATP [cytosol] + H2O [cytosol] + L-Arabinose [extracellular space] → ADP [cytosol] + L-Arabinose [cytosol] + H+ [cytosol] + Phosphate [cytosol]. L-arabinose transport via ABC system (EC 3.6.3.17), encoded by WP_048604567.1 or (WP_048604186.1 and WP_048604294.1 and WP_048604396.1).
- Phosphoenolpyruvate [cytosol] + Arbutin [extracellular space] → Arbutin 6-phosphate [cytosol] + Pyruvate [cytosol]. Arbutin transport via PEPPyr PTS, encoded by WP_048603057.1 and WP_048603058.1 and WP_048603913.1.
- Beta-Alanine [extracellular space] + H+ [extracellular space] → Beta-Alanine [cytosol] + H+ [cytosol]. Beta Alanine transport in via proton symport, encoded by WP_048605356.1.
- ATP [cytosol] + Cadmium [cytosol] + H2O [cytosol] → ADP [cytosol] + H+ [cytosol] + Phosphate [cytosol] + Cadmium [extracellular space]. Cadmium transport out via ABC system (EC 3.6.3.46), encoded by WP_048604645.1 or WP_048604899.1 or WP_069959611.1.
- Phosphoenolpyruvate [cytosol] + Cellobiose [extracellular space] → Pyruvate [periplasm] + 6pgg c [cytosol]. Cellobiose transport via PEP:Pyr PTS, encoded by WP_048604905.1.
- ATP [cytosol] + H2O [cytosol] + Choline [extracellular space] → ADP [cytosol] + Choline [cytosol] + H+ [cytosol] + Phosphate [cytosol]. Choline transport via ABC system, encoded by (WP_048605128.1 and WP_048605129.1) or (WP_048604426.1 and WP_048604427.1 and WP_048604428.1 and WP_048604429.1).
- ATP [cytosol] + H2O [cytosol] + Choline sulfate [extracellular space] → ADP [cytosol] + H+ [cytosol] + Phosphate [cytosol] + Choline sulfate [cytosol]. Choline sulfate transport in via ABC system, encoded by WP_048604426.1 and WP_048604427.1 and WP_048604428.1 and WP_048604429.1.
- H+ [extracellular space] + L-Citrulline [extracellular space] ⇌ L-Citrulline [cytosol] + H+ [cytosol]. Citrulline reversible transport via proton symport, no gene assigned.
- ATP [cytosol] + H2O [cytosol] + Co2+ [extracellular space] → ADP [cytosol] + Co2+ [cytosol] + H+ [cytosol] + Phosphate [cytosol]. Cobalt transport via ABC system, encoded by WP_048603334.1 and WP_048603335.1 and WP_048603336.1.
- ATP [cytosol] + H2O [cytosol] + L-Carnitine [extracellular space] → ADP [cytosol] + L-Carnitine [cytosol] + H+ [cytosol] + Phosphate [cytosol]. L-carnitine transport via ABC system, encoded by (WP_048605128.1 and WP_048605129.1) or (WP_048604426.1 and WP_048604427.1 and WP_048604428.1 and WP_048604429.1).
- ATP [cytosol] + Cu2+ [cytosol] + H2O [cytosol] → ADP [cytosol] + H+ [cytosol] + Phosphate [cytosol] + Cu2+ [extracellular space]. Copper export via ATPase (EC 3.6.3.4), encoded by WP_048604795.1 or WP_048604796.1 or WP_048605329.1.
- Cytidine [extracellular space] + H+ [extracellular space] → Cytidine [cytosol] + H+ [cytosol]. Cytidine transport in via proton symport, encoded by WP_048603553.1.
- D-Alanine [extracellular space] + H+ [extracellular space] ⇌ D-Alanine [cytosol] + H+ [cytosol]. D-alanine transport via proton symport, encoded by WP_048604491.1.
- Dodecanoate (n-C12:0) [periplasm] + H+ [periplasm] → Dodecanoate (n-C12:0) [cytosol] + H+ [cytosol]. Dodecanoate transport via proton symport, no gene assigned.
- H+ [extracellular space] + Dextrin [extracellular space] → H+ [cytosol] + Dextrin [cytosol]. Dextrin transport in via proton symport, no gene assigned.
- ATP [cytosol] + H2O [cytosol] + Cys-Gly [extracellular space] → ADP [cytosol] + Cys-Gly [cytosol] + H+ [cytosol] + Phosphate [cytosol]. Dipeptide transport via ABC system  cgly, encoded by WP_048603870.1 and WP_048603871.1 and WP_048603872.1 and WP_048604425.1.
- H+ [extracellular space] + D-Serine [extracellular space] ⇌ H+ [cytosol] + D-Serine [cytosol]. D-serine transport via proton symport, encoded by WP_048604491.1.
- ATP [cytosol] + H2O [cytosol] + Fe2+ [extracellular space] → ADP [cytosol] + Fe2+ [cytosol] + H+ [cytosol] + Phosphate [cytosol]. Iron (II) transport via ABC system, encoded by WP_048603995.1 or WP_048605189.1 or (WP_048603994.1 and WP_048603995.1).
- ATP [cytosol] + H2O [cytosol] + 2 Citrate [extracellular space] + Fe3+ [extracellular space] → ADP [cytosol] + 2 Citrate [cytosol] + Fe3+ [cytosol] + H+ [cytosol] + Phosphate [cytosol]. Iron  III  dicitrate transport via ABC system, no gene assigned.
- H+ [extracellular space] + Folate [extracellular space] ⇌ H+ [cytosol] + Folate [cytosol]. Folate transport via proton simport, no gene assigned.
- Formate [extracellular space] + H+ [extracellular space] → Formate [cytosol] + H+ [cytosol]. Formate transport in via proton symport, encoded by WP_048604180.1.
- Phosphoenolpyruvate [cytosol] + D-Fructose [extracellular space] → D-Fructose 1-phosphate [cytosol] + Pyruvate [cytosol]. D-fructose transport via PEP:Pyr PTS, encoded by WP_048602971.1 or (WP_048602971.1 and WP_048603057.1 and WP_048603058.1).
- Fumarate [extracellular space] + H+ [extracellular space] ⇌ Fumarate [cytosol] + H+ [cytosol]. Fumarate reversible transport via symport, no gene assigned.
- D-Galacturonate [extracellular space] + H+ [extracellular space] ⇌ D-Galacturonate [cytosol] + H+ [cytosol]. D-galacturonate transport via proton symport, reversible, no gene assigned.
- Phosphoenolpyruvate [cytosol] + D-Glucosamine [extracellular space] → D-Glucosamine 6-phosphate [cytosol] + Pyruvate [cytosol]. D-glucosamine transport via PEP:Pyr PTS, encoded by WP_048603057.1 and WP_048603058.1 and WP_048603893.1.
- ATP [cytosol] + H2O [cytosol] + Gamma-butyrobetaine [extracellular space] → ADP [cytosol] + Gamma-butyrobetaine [cytosol] + H+ [cytosol] + Phosphate [cytosol]. Gamma butyrobetaine transport in via ABC system, encoded by WP_048604426.1 and WP_048604427.1 and WP_048604428.1 and WP_048604429.1.
- Phosphoenolpyruvate [cytosol] + D-Glucose [extracellular space] → D-Glucose 6-phosphate [cytosol] + Pyruvate [cytosol]. D-glucose transport via PEP:Pyr PTS, encoded by (WP_048603699.1 and WP_048603893.1) or (WP_048603057.1 and WP_048603058.1 and WP_048603893.1) or (WP_048603695.1 and WP_048603699.1 and WP_048603893.1).
- D-Glucuronate [extracellular space] + H+ [extracellular space] ⇌ D-Glucuronate [cytosol] + H+ [cytosol]. D-glucuronate transport via proton symport, reversible, no gene assigned.
- ATP [cytosol] + H2O [cytosol] + L-Glutamine [extracellular space] → ADP [cytosol] + L-Glutamine [cytosol] + H+ [cytosol] + Phosphate [cytosol]. L-glutamine transport via ABC system (EC 3.6.3.21), encoded by WP_048605172.1 and WP_048605173.1 and WP_048605174.1 and WP_048605175.1.
- ATP [cytosol] + H2O [cytosol] + L-Glutamate [extracellular space] → ADP [cytosol] + L-Glutamate [cytosol] + H+ [cytosol] + Phosphate [cytosol]. L-glutamate transport via ABC system (EC 3.6.3.21), encoded by WP_048603037.1 and WP_082147263.1.
- L-Glutamate [extracellular space] + Sodium [extracellular space] → L-Glutamate [cytosol] + Sodium [cytosol]. Na+/glutamate symport, encoded by WP_048604810.1.
- ATP [cytosol] + H2O [cytosol] + Glycine betaine [extracellular space] → ADP [cytosol] + Glycine betaine [cytosol] + H+ [cytosol] + Phosphate [cytosol]. Glycine betaine transport via ABC system, encoded by (WP_048605128.1 and WP_048605129.1) or (WP_048604426.1 and WP_048604427.1 and WP_048604428.1 and WP_048604429.1).
- Glycine betaine [extracellular space] + H+ [extracellular space] ⇌ Glycine betaine [cytosol] + H+ [cytosol]. Glycine betaine transport via proton symport, reversible, no gene assigned.
- ATP [cytosol] + H2O [cytosol] + Glycerol 3-phosphate [extracellular space] → ADP [cytosol] + Glycerol 3-phosphate [cytosol] + H+ [cytosol] + Phosphate [cytosol]. Sn-Glycerol 3-phosphate transport via ABC system (EC 3.6.3.20), encoded by WP_048603246.1 and WP_048603247.1 and WP_048603248.1.
- ATP [cytosol] + H2O [cytosol] + L-Histidine [extracellular space] → ADP [cytosol] + H+ [cytosol] + L-Histidine [cytosol] + Phosphate [cytosol]. L-histidine transport via ABC system (EC 3.6.3.21), no gene assigned.
- H+ [extracellular space] + 4-Hydroxyphenylacetate [extracellular space] ⇌ H+ [cytosol] + 4-Hydroxyphenylacetate [cytosol]. Ydroxyphenylacetate transport in via proton symporter, no gene assigned.
- H+ [extracellular space] + Hydroquinone [extracellular space] ⇌ H+ [cytosol] + Hydroquinone [cytosol]. Hydroquinone transport inout via proton symport, no gene assigned.
- Indole 3 acetaldehyde [cytosol] ⇌ Indole 3 acetaldehyde [extracellular space]. Indoleacetaldehyde transport  extracellular, no gene assigned.
- H+ [extracellular space] + L-Isoleucine [extracellular space] ⇌ H+ [cytosol] + L-Isoleucine [cytosol]. L isoleucine reversible transport via proton symport, encoded by WP_048603931.1 or WP_048604492.1.
- H+ [extracellular space] + Inosine [extracellular space] → H+ [cytosol] + Inosine [cytosol]. Inosine transport in via proton symport, no gene assigned.
- Potassium [extracellular space] → Potassium [cytosol]. Potassium transport via uniport (facilitated diffusion), encoded by WP_048604093.1.
- Phosphoenolpyruvate [cytosol] + Lactose [extracellular space] → Pyruvate [cytosol] + Lactose-6-phosphate [cytosol]. Lactose transport via PEP:Pyr PTS, encoded by WP_002290550.1 and WP_048602920.1.
- ATP [cytosol] + H2O [cytosol] + Lactose [extracellular space] → ADP [cytosol] + H+ [cytosol] + Lactose [cytosol] + Phosphate [cytosol]. Lactose transport via ABC system (import), encoded by WP_048603646.1 and WP_048603667.1 and WP_048603668.1.
- H+ [extracellular space] + L-Leucine [extracellular space] ⇌ H+ [cytosol] + L-Leucine [cytosol]. L leucine reversible transport via proton symport, encoded by WP_048603931.1 or WP_048604492.1.
- ATP [cytosol] + H2O [cytosol] + Maltose [extracellular space] → ADP [cytosol] + H+ [cytosol] + Maltose [cytosol] + Phosphate [cytosol]. Maltose transport via ABC system (EC 3.6.3.19), encoded by WP_048603638.1 and WP_048603712.1 and WP_048604296.1.
- ATP [cytosol] + H2O [cytosol] + Maltoheptaose [extracellular space] → ADP [cytosol] + H+ [cytosol] + Maltoheptaose [cytosol] + Phosphate [cytosol]. MALTHPabc, no gene assigned.
- H+ [extracellular space] + D-Mannose 1-phosphate [extracellular space] ⇌ H+ [cytosol] + D-Mannose 1-phosphate [cytosol]. MAN1P transport inout via proton symport, no gene assigned.
- ATP [cytosol] + H2O [cytosol] + Mannotetraose [extracellular space] → ADP [cytosol] + H+ [cytosol] + Phosphate [cytosol] + Mannotetraose [cytosol]. Mannotetraose transport via ABC transporter, no gene assigned.
- ATP [cytosol] + H2O [cytosol] + L-Methionine [extracellular space] → ADP [cytosol] + H+ [cytosol] + L-Methionine [cytosol] + Phosphate [cytosol]. L-methionine transport via ABC system, encoded by (WP_048604349.1 and WP_048604350.1 and WP_048604351.1) or (WP_048604717.1 and WP_048604718.1 and WP_048604719.1).
- ATP [cytosol] + H2O [cytosol] + L Methionine S oxide [extracellular space] → ADP [cytosol] + H+ [cytosol] + Phosphate [cytosol] + L Methionine S oxide [cytosol]. L methionine S oxide transport via ABC system, encoded by WP_048604349.1 and WP_048604350.1 and WP_048604351.1.
- ATP [cytosol] + H2O [cytosol] + L methionine R oxide [extracellular space] → ADP [cytosol] + H+ [cytosol] + Phosphate [cytosol] + L methionine R oxide [cytosol]. L methionine R oxide transport via ABC system, encoded by WP_048604349.1 and WP_048604350.1 and WP_048604351.1.
- ATP [cytosol] + H2O [cytosol] + Magnesium [extracellular space] → ADP [cytosol] + H+ [cytosol] + Magnesium [cytosol] + Phosphate [cytosol]. Magnesium transport via ABC system (EC 3.6.3.2), encoded by WP_048604405.1.
- Magnesium [extracellular space] → Magnesium [cytosol]. Magnesium transport in/out via permease (no H+), encoded by WP_048603960.1.
- H+ [extracellular space] + Mn2+ [extracellular space] → H+ [cytosol] + Mn2+ [cytosol]. Manganese transport in via proton symport, encoded by WP_048604156.1.
- Sodium [cytosol] + 2 H+ [extracellular space] → 2 H+ [cytosol] + Sodium [extracellular space]. Sodium proton antiporter (H:NA is 2), encoded by WP_048605016.1.
- H+ [periplasm] + Undecaprenyl diphosphate galactose-rhamnose-mannose-abequose-acetyl [cytosol] → H+ [cytosol] + Undecaprenyl diphosphate galactose-rhamnose-mannose-abequose-acetyl [periplasm]. O-antigen unit (O5) translocase, no gene assigned.
- Undecaprenyl diphosphate galactose-rhamnose-mannose-abequose-acetyl [periplasm] → Undecaprenyl diphosphate galactose-rhamnose-mannose-abequose-acetyl [extracellular space]. O-antigen unit (O5) translocase, no gene assigned.
- H+ [periplasm] + Octadecanoate (n-C18:0) [periplasm] → H+ [cytosol] + Octadecanoate (n-C18:0) [cytosol]. Octadecanoate transport via proton symport, no gene assigned.
- H+ [periplasm] + Octadecenoate (n-C18:1) [periplasm] → H+ [cytosol] + Octadecenoate (n-C18:1) [cytosol]. Octadecenoate transport via proton symport, no gene assigned.
- Phthiocerol dimycocerosate A (Mtb) [cytosol] → Phthiocerol dimycocerosate A (Mtb) [extracellular space]. Pdima translocase, no gene assigned.
- H+ [extracellular space] + L-Phenylalanine [extracellular space] ⇌ H+ [cytosol] + L-Phenylalanine [cytosol]. L phenylalanine reversible transport via proton symport, encoded by WP_048605356.1.
- ATP [cytosol] + H2O [cytosol] + Phosphate [extracellular space] → ADP [cytosol] + H+ [cytosol] + 2 Phosphate [cytosol]. Phosphate transport via ABC system (EC 3.6.3.27), encoded by WP_048604917.1 or (WP_048604801.1 and WP_048604914.1 and WP_048604915.1 and WP_048604917.1).
- ATP [cytosol] + H2O [cytosol] + L-Proline [extracellular space] → ADP [cytosol] + H+ [cytosol] + Phosphate [cytosol] + L-Proline [cytosol]. L-proline transport via ABC system, encoded by (WP_048605128.1 and WP_048605129.1) or (WP_048604426.1 and WP_048604427.1 and WP_048604428.1 and WP_048604429.1).
- H+ [extracellular space] + Riboflavin [extracellular space] → H+ [cytosol] + Riboflavin [cytosol]. Riboflavin transport in via proton symport, encoded by WP_048603136.1.
- ATP [cytosol] + H2O [cytosol] + L-Rhamnose [extracellular space] → ADP [cytosol] + H+ [cytosol] + Phosphate [cytosol] + L-Rhamnose [cytosol]. L-rhamnose transport (ATP-dependent), no gene assigned.
- Phosphoenolpyruvate [cytosol] + Salicin [extracellular space] → Pyruvate [cytosol] + Salicin 6-phosphate [cytosol]. Salicin transport via PEP:Pyr PTS, encoded by WP_048603057.1 and WP_048603058.1 and WP_048603913.1.
- H+ [extracellular space] + L-Serine [extracellular space] ⇌ H+ [cytosol] + L-Serine [cytosol]. L serine reversible transport via proton symport, encoded by WP_048604491.1.
- H+ [extracellular space] + Sulfate [extracellular space] → H+ [cytosol] + Sulfate [cytosol]. Sulfate transport in via proton symport, encoded by WP_082147278.1.
- ATP [cytosol] + H2O [cytosol] + Spermidine [extracellular space] → ADP [cytosol] + H+ [cytosol] + Phosphate [cytosol] + Spermidine [cytosol]. Spermidine transport via ABC system (EC 3.6.3.31), encoded by WP_048604040.1 and WP_048604041.1 and WP_048604042.1 and WP_048604043.1.
- Sulfur [extracellular space] ⇌ Sulfur [cytosol]. Sulfur diffusion, spontaneous (no gene).
- Phosphoenolpyruvate [cytosol] + Sucrose [extracellular space] → Pyruvate [cytosol] + Sucrose 6-phosphate [cytosol]. Sucrose transport via PEP:Pyr PTS, encoded by WP_048603057.1 and WP_048603058.1 and WP_048604479.1.
- ATP [cytosol] + H2O [cytosol] + Sulfoacetate [extracellular space] → ADP [cytosol] + H+ [cytosol] + Phosphate [cytosol] + Sulfoacetate [cytosol]. Sulfoacetate transport via ABC system, no gene assigned.
- H+ [extracellular space] + Thymidine [extracellular space] → H+ [cytosol] + Thymidine [cytosol]. Thymidine transport in via proton symport, encoded by WP_048603553.1.
- H+ [extracellular space] + Thymine [extracellular space] ⇌ H+ [cytosol] + Thymine [cytosol]. Thymine transport inout via proton symport, no gene assigned.
- ATP [cytosol] + H2O [cytosol] + Trehalose [extracellular space] → ADP [cytosol] + H+ [cytosol] + Phosphate [cytosol] + Trehalose [cytosol]. Trehalose  transport via ABC system, no gene assigned.
- Phosphoenolpyruvate [cytosol] + Trehalose [extracellular space] → Pyruvate [cytosol] + Alpha,alpha'-Trehalose 6-phosphate [cytosol]. Trehalose transport via PEP:Pyr PTS (EC 2.7.1.69), no gene assigned.
- H+ [extracellular space] + L-Tyrosine [extracellular space] ⇌ H+ [cytosol] + L-Tyrosine [cytosol]. L tyrosine reversible transport via proton symport, encoded by WP_048605356.1.
- H+ [extracellular space] + Uracil [extracellular space] → H+ [cytosol] + Uracil [cytosol]. Uracil transport in via proton symport, encoded by WP_048605231.1.
- H+ [extracellular space] + Urate [extracellular space] ⇌ H+ [cytosol] + Urate [cytosol]. Urate permease, encoded by WP_082147282.1.
- H+ [extracellular space] + L-Valine [extracellular space] ⇌ H+ [cytosol] + L-Valine [cytosol]. L valine reversible transport via proton symport, encoded by WP_048603931.1 or WP_048604492.1.
- H+ [extracellular space] + Xanthine [extracellular space] → H+ [cytosol] + Xanthine [cytosol]. Xanthine transport in via proton symport, encoded by WP_082147282.1.
- ATP [cytosol] + H2O [cytosol] + D-Xylose [extracellular space] → ADP [cytosol] + H+ [cytosol] + Phosphate [cytosol] + D-Xylose [cytosol]. D-xylose transport via ABC system, encoded by WP_048603619.1 and WP_048603620.1 and WP_048603621.1.
- ATP [cytosol] + H2O [cytosol] + Zinc [extracellular space] → ADP [cytosol] + H+ [cytosol] + Phosphate [cytosol] + Zinc [cytosol]. Zinc transport via ABC system (EC 3.6.3.5), encoded by WP_048603214.1 and WP_048603215.1 and WP_048603392.1.
- ATP [cytosol] + Calcium [cytosol] + H2O [cytosol] → ADP [cytosol] + H+ [cytosol] + Phosphate [cytosol] + Calcium [extracellular space]. Calcium efflux  via ABC system (EC 3.6.3, 3.6.3.8), encoded by WP_048603878.1.
- Calcium [extracellular space] + Citrate [extracellular space] + H+ [extracellular space] → Calcium [cytosol] + Citrate [cytosol] + H+ [cytosol]. Citrate transport in via Ca complex, encoded by WP_048603563.1.
- ATP [cytosol] + H2O [cytosol] + D-Ribose [extracellular space] → ADP [cytosol] + H+ [cytosol] + Phosphate [cytosol] + D-Ribose [cytosol]. D-ribose transport via ABC system (EC 3.6.3.17), encoded by (WP_048603511.1 and WP_048603810.1) or (WP_048603508.1 and WP_048603509.1 and WP_048603510.1 and WP_048603511.1).
- ATP [cytosol] + H2O [cytosol] + D-Ribose [cytosol] → ADP [cytosol] + H+ [cytosol] + Phosphate [cytosol] + D-Ribose [extracellular space]. D ribose transport out via ABC system, encoded by WP_048603508.1 and WP_048603509.1 and WP_048603510.1 and WP_048603511.1.

Genes: WP_048604958.1, WP_048605356.1, WP_048604567.1, WP_048604186.1, WP_048604294.1, WP_048604396.1, WP_048603057.1, WP_048603058.1, WP_048603913.1, WP_048603878.1, WP_048604645.1, WP_048604899.1, WP_069959611.1, WP_048604905.1, WP_048605128.1, WP_048605129.1, WP_048604426.1, WP_048604427.1, WP_048604428.1, WP_048604429.1, WP_048603563.1, WP_048603334.1, WP_048603335.1, WP_048603336.1, WP_048604795.1, WP_048604796.1, WP_048605329.1, WP_048603553.1, WP_048604491.1, WP_048603870.1, WP_048603871.1, WP_048603872.1, WP_048604425.1, WP_048603995.1, WP_048605189.1, WP_048603994.1, WP_048604180.1, WP_048602971.1, WP_048603893.1, WP_048603699.1, WP_048603695.1, WP_048605172.1, WP_048605173.1, WP_048605174.1, WP_048605175.1, WP_048603037.1, WP_082147263.1, WP_048604810.1, WP_048603246.1, WP_048603247.1, WP_048603248.1, WP_048603931.1, WP_048604492.1, WP_048604093.1, WP_002290550.1, WP_048602920.1, WP_048603646.1, WP_048603667.1, WP_048603668.1, WP_048603638.1, WP_048603712.1, WP_048604296.1, WP_048604349.1, WP_048604350.1, WP_048604351.1, WP_048604717.1, WP_048604718.1, WP_048604719.1, WP_048604405.1, WP_048603960.1, WP_048604156.1, WP_048605016.1, WP_048604917.1, WP_048604801.1, WP_048604914.1, WP_048604915.1, WP_048603511.1, WP_048603810.1, WP_048603508.1, WP_048603509.1, WP_048603510.1, WP_048603136.1, WP_082147278.1, WP_048604040.1, WP_048604041.1, WP_048604042.1, WP_048604043.1, WP_048604479.1, WP_048605231.1, WP_082147282.1, WP_048603619.1, WP_048603620.1, WP_048603621.1, WP_048603214.1, WP_048603215.1, WP_048603392.1

Subsystem: Transport